Folate Metabolism in Achromobacter xylosoxidans
Subsystem of Achromobacter xylosoxidans GCA_001707475.1 (cristalzucsd/Achromobacter_xylosoxidans), a genome-scale metabolic model of Achromobacter xylosoxidans. It holds 8 reactions and 19 genes.
The model file names no subsystems; reactions are grouped by the subsystem or pathway that their identifiers have in BiGG, VMH, KEGG or MetaCyc, so a group may be only a fragment of its pathway.

1. Glycolaldehyde dehydrogenase, EC 1.2.1.21
   Nicotinamide adenine dinucleotide + H2O + Glycolaldehyde → 2 H+ + Glycolate + Nicotinamide adenine dinucleotide - reduced  (cytoplasm)
   Genes: G_OCZ66740__46__1 or G_OCZ94886__46__1 or G_OCZ94886__46__1 or G_OCZ94886__46__1 or G_OCZ99806__46__1 or G_OCZ81862__46__1 or G_OCZ72732__46__1 or G_OCZ92432__46__1

2. Formyltetrahydrofolate deformylase, EC 3.5.1.10
   10-Formyltetrahydrofolate + H2O → H+ + 5,6,7,8-Tetrahydrofolate + Formate  (cytoplasm)
   Genes: G_OCZ80134__46__1

3. Glycine Cleavage System, EC 1.4.4.2, 1.8.1.4, 2.1.2.10
   Nicotinamide adenine dinucleotide + 5,6,7,8-Tetrahydrofolate + Glycine → Ammonium + 5,10-Methylenetetrahydrofolate + Nicotinamide adenine dinucleotide - reduced + CO2  (cytoplasm)
   Genes: (G_ODA01902__46__1 and G_OCZ97496__46__1 and G_OCZ78804__46__1 and G_OCZ74986__46__1 and G_OCZ92130__46__1) or (G_OCZ66797__46__1 and G_OCZ66799__46__1 and G_OCZ66798__46__1)

4. 5,10-methylenetetrahydrofolate reductase (NADH), EC 1.5.1.20
   2 H+ + 5,10-Methylenetetrahydrofolate + Nicotinamide adenine dinucleotide - reduced → 5-Methyltetrahydrofolate + Nicotinamide adenine dinucleotide  (cytoplasm)
   Genes: G_OCZ73358__46__1 or G_OCZ68807__46__1

5. Methylenetetrahydrofolate dehydrogenase (NADP), EC 1.5.1.5
   Nicotinamide adenine dinucleotide phosphate + 5,10-Methylenetetrahydrofolate ⇌ 5,10-Methenyltetrahydrofolate + Nicotinamide adenine dinucleotide phosphate - reduced  (cytoplasm)
   Genes: G_OCZ78809__46__1

6. Tetrahydrofolate aminomethyltransferase, EC 2.1.2.10
   H2O + 5,10-Methenyltetrahydrofolate → H+ + 5-Formyltetrahydrofolate  (cytoplasm)
   Genes: G_OCZ66797__46__1

7. Aminomethyltransferase, EC 2.1.2.10
   H+ + 5-Formyltetrahydrofolate → H2O + 5,10-Methenyltetrahydrofolate  (cytoplasm)
   Genes: G_OCZ66797__46__1 or G_OCZ68822__46__1

8. Methenyltetrahydrofolate cyclohydrolase, EC 3.5.4.9, 1.5.1.15
   H2O + 5,10-Methenyltetrahydrofolate ⇌ 10-Formyltetrahydrofolate + H+  (cytoplasm)
   Genes: G_OCZ78809__46__1

Genes: G_OCZ80134__46__1, G_ODA01902__46__1, G_OCZ97496__46__1, G_OCZ78804__46__1, G_OCZ74986__46__1, G_OCZ92130__46__1, G_OCZ66797__46__1, G_OCZ66799__46__1, G_OCZ66798__46__1, G_OCZ73358__46__1, G_OCZ68807__46__1, G_OCZ66740__46__1, G_OCZ94886__46__1, G_OCZ99806__46__1, G_OCZ81862__46__1, G_OCZ72732__46__1, G_OCZ92432__46__1, G_OCZ68822__46__1, G_OCZ78809__46__1